isoprene biosynthesis II (engineered) in an organism or community that the file does not name
Subsystem of CC (cumbof/muODE), a genome-scale metabolic model of an organism or community that the file does not name. It holds 23 reactions and 4 genes.

1. Succinyl-CoA:acetyl-CoA C-acyltransferase (rxn00598_c0), EC 2.3.1.16, 2.3.1.9
   CoA + 3-Oxoadipyl-CoA => Acetyl-CoA + Succinyl-CoA  (cytosol)
   Genes: CP102277_1_854 or CP102277_1_857
   KEGG R00829; MetaNetX MNXR94967

2. Acetyl-CoA:acetyl-CoA C-acetyltransferase (rxn00178_c0), EC 2.3.1.16, 2.3.1.9
   2 Acetyl-CoA <=> CoA + Acetoacetyl-CoA  (cytosol)
   Genes: CP102277_1_854 or CP102277_1_857
   KEGG R00238; MetaNetX MNXR95194

3. acetyl-CoA:propanoyl-CoA 2-C-acetyltransferase (rxn00676_c0), EC 2.3.1.16, 2.3.1.9
   Acetyl-CoA + Propionyl-CoA <=> CoA + 2-Methylacetoacetyl-CoA  (cytosol)
   Genes: CP102277_1_854 or CP102277_1_857
   KEGG R00927; MetaNetX MNXR95195

4. butanoyl-CoA:acetyl-CoA C-butanoyltransferase (rxn00874_c0), EC 2.3.1.16, 2.3.1.9
   Acetyl-CoA + Butyryl-CoA <=> CoA + 3-Oxohexanoyl-CoA  (cytosol)
   Genes: CP102277_1_854 or CP102277_1_857
   KEGG R01177; MetaNetX MNXR95196

5. Octanoyl-CoA:acetyl-CoA C-acyltransferase (rxn02680_c0), EC 2.3.1.16, 2.3.1.9
   Acetyl-CoA + Octanoyl-CoA <=> CoA + 3-Oxodecanoyl-CoA  (cytosol)
   Genes: CP102277_1_854 or CP102277_1_857
   KEGG R03778; MetaNetX MNXR95198

6. myristoyl-CoA:acetylCoA C-myristoyltransferase (rxn02804_c0), EC 2.3.1.16, 2.3.1.9
   Acetyl-CoA + Myristoyl-CoA <=> CoA + 3-Oxopalmitoyl-CoA  (cytosol)
   Genes: CP102277_1_854 or CP102277_1_857
   KEGG R03991; MetaNetX MNXR95203

7. Decanoyl-CoA:acetyl-CoA C-acyltransferase (rxn03243_c0), EC 2.3.1.16, 2.3.1.9
   Acetyl-CoA + Decanoyl-CoA <=> CoA + 3-Oxododecanoyl-CoA  (cytosol)
   Genes: CP102277_1_854 or CP102277_1_857
   KEGG R04742; MetaNetX MNXR95200

8. Hexanoyl-CoA:acetyl-CoA C-acyltransferase (rxn03248_c0), EC 2.3.1.16, 2.3.1.9
   Acetyl-CoA + Hexanoyl-CoA <=> CoA + 3-Oxooctanoyl-CoA  (cytosol)
   Genes: CP102277_1_854 or CP102277_1_857
   KEGG R04747; MetaNetX MNXR109092

9. rxn03796 (rxn03796_c0), EC 2.3.1.16, 2.3.1.9
   CoA + Benzoyl acetyl-CoA <=> H+ + Acetyl-CoA + Benzoyl-CoA  (cytosol)
   Genes: CP102277_1_854 or CP102277_1_857
   KEGG R05506; MetaNetX MNXR109642

10. Acyl-CoA:acetyl-CoA C-acyltransferase (rxn05831_c0), EC 2.3.1.16, 2.3.1.9
   Acetyl-CoA + Acyl-CoA <=> CoA + 3-Oxoacyl-CoA  (cytosol)
   Genes: CP102277_1_854 or CP102277_1_857
   KEGG R00391; MetaNetX MNXR100928

11. Lauroyl-CoA:acetyl-CoA C-acyltransferase (rxn06510_c0), EC 2.3.1.16, 2.3.1.9
   Acetyl-CoA + Lauroyl-CoA <=> CoA + 3-Oxotetradecanoyl-CoA  (cytosol)
   Genes: CP102277_1_854 or CP102277_1_857
   KEGG R03858; MetaNetX MNXR95201

12. rxn07681 (rxn07681_c0), EC 2.3.1.16, 2.3.1.9
   Acetyl-CoA + OPC6-CoA <=> CoA + 3-Oxo-OPC8-CoA  (cytosol)
   Genes: CP102277_1_854 or CP102277_1_857
   KEGG R07891; MetaNetX MNXR111474

13. rxn07685 (rxn07685_c0), EC 2.3.1.16, 2.3.1.9
   Acetyl-CoA + OPC4-CoA <=> CoA + 3-Oxo-OPC6-CoA  (cytosol)
   Genes: CP102277_1_854 or CP102277_1_857
   KEGG R07895; MetaNetX MNXR111478

14. rxn07689 (rxn07689_c0), EC 2.3.1.16, 2.3.1.9
   Acetyl-CoA + (+)-7-Isojasmonic acid CoA <=> CoA + 3-Oxo-OPC4-CoA  (cytosol)
   Genes: CP102277_1_854 or CP102277_1_857
   KEGG R07899; MetaNetX MNXR111482

15. rxn07727 (rxn07727_c0), EC 2.3.1.16, 2.3.1.9
   Acetyl-CoA + (4Z,7Z,10Z,13Z,16Z,19Z)-Docosahexaenoyl-CoA <=> CoA + (6Z,9Z,12Z,15Z,18Z,21Z)-3-Oxotetracosahexa-6,9,12,15,18,21-enoyl-CoA  (cytosol)
   Genes: CP102277_1_854 or CP102277_1_857
   KEGG R07937; MetaNetX MNXR111520

16. rxn07743 (rxn07743_c0), EC 2.3.1.16, 2.3.1.9
   Acetyl-CoA + (4Z,7Z,10Z,13Z,16Z)-Docosapentaenoyl-CoA <=> CoA + (6Z,9Z,12Z,15Z,18Z)-3-Oxotetracosapenta-6,9,12,15,18-enoyl-CoA  (cytosol)
   Genes: CP102277_1_854 or CP102277_1_857
   KEGG R07953; MetaNetX MNXR111536

17. 7-methyl-3-oxo-6-octenoyl-CoA:acetyl-CoA C-acyltransferase (rxn07880_c0), EC 2.3.1.16, 2.3.1.9
   CoA + 7-Methyl-3-oxo-6-octenoyl-CoA <=> Acetyl-CoA + 5-Methylhex-4-enoyl-CoA  (cytosol)
   Genes: CP102277_1_854 or CP102277_1_857
   KEGG R08091; MetaNetX MNXR111670

18. 3-methylcrotonyl-CoA:acetyl-CoA C-acyltransferase (rxn07884_c0), EC 2.3.1.16, 2.3.1.9
   CoA + 5-Methyl-3-oxo-4-hexenoyl-CoA <=> H+ + Acetyl-CoA + Dimethylacryloyl-CoA  (cytosol)
   Genes: CP102277_1_854 or CP102277_1_857
   KEGG R08095; MetaNetX MNXR111674

19. ATP:(R)-5-diphosphomevalonate carboxy-lyase (adding ATP; isopentenyl-diphosphate-forming) (rxn00829_c0), EC 4.1.1.33
   ATP + 5-diphosphomevalonate => Phosphate + CO2 + ADP + Isopentenyldiphosphate  (cytosol)
   Genes: CP102277_1_1589 or CP102277_1_3150
   KEGG R01121; MetaNetX MNXR97776

20. Isopentenyl-diphosphate delta3-delta2-isomerase (rxn00830_c0), EC 5.3.3.2
   Isopentenyldiphosphate <=> DMAPP  (cytosol)
   KEGG R01123; MetaNetX MNXR100796

21. acetyl-CoA C-acyltransferase, putative / 3-ketoacyl-CoA thiolase, putative (rxn03288_c0), EC 2.3.1.16, 2.3.1.9
   CoA + 3alpha,7alpha-Dihydroxy-5beta-24-oxocholestanoyl-CoA => Propionyl-CoA + Chenodeoxyglycocholoyl-CoA  (cytosol)
   Genes: CP102277_1_854 or CP102277_1_857

22. 3-ketoacyl-CoA thiolase (rxn08767_c0), EC 2.3.1.16, 2.3.1.9
   CoA + 3-Oxostearoyl-CoA => H+ + Acetyl-CoA + Palmitoyl-CoA  (cytosol)
   Genes: CP102277_1_854 or CP102277_1_857

23. Isopentenyl phosphate isomerase (rxn13773_c0), EC 5.3.3.2
   Isopentenyl phosphate <=> DMAP  (cytosol)

Genes: CP102277_1_854, CP102277_1_857, CP102277_1_1589, CP102277_1_3150